GCA_025147485.1 (dienerlab/2026_strain_course): L-cysteine biosynthesis I
Organism: an organism or community that the file does not name
6 reactions and 5 genes.

1. acetyl-CoA:L-serine O-acetyltransferase (rxn00423_c0), EC 2.3.1.30
   Acetyl-CoA + L-Serine → CoA + O-Acetyl-L-serine  (cytosol)
   Genes: CP102263_1_851

2. O3-acetyl-L-serine:hydrogen-sulfide 2-amino-2-carboxyethyltransferase (rxn00649_c0), EC 2.5.1.47
   O-Acetyl-L-serine + H2S → Acetate + L-Cysteine  (cytosol)
   Genes: CP102263_1_1900 or CP102263_1_850

3. O3-Acetyl-L-serine acetate-lyase (adding hydrogen sulfide) (rxn02246_c0), EC 2.5.1.47
   O-Acetyl-L-serine + H2S2O3 ⇌ H+ + Acetate + S-sulfocysteine  (cytosol)
   Genes: CP102263_1_1900 or CP102263_1_850

4. cysteine synthase (Selenide) (rxn09886_c0), EC 2.5.1.47
   O-Acetyl-L-serine + Selenide ⇌ H+ + Acetate + L-Selenocysteine  (cytosol)
   Genes: CP102263_1_1900 or CP102263_1_850

5. O3-Acetyl-L-serine acetate-lyase (adding hydrogen sulfide) (rxn02571_c0), EC 2.5.1.47
   O-Acetyl-L-serine + Selenide → H+ + Acetate + Selenocysteine  (cytosol)
   Genes: CP102263_1_1900 or CP102263_1_850

6. O3-acetyl-L-serine:thiosulfate 2-amino-2-carboxyethyltransferase (reducing, L-cysteine-forming) (rxn05733_c0), EC 2.5.1.49
   O-Acetyl-L-serine + H2S2O3 + trdrd → H+ + Acetate + L-Cysteine + trdox + Sulfite  (cytosol)
   Genes: CP102263_1_1900 or CP102263_1_2073 or CP102263_1_3656 or CP102263_1_850

Genes: CP102263_1_851, CP102263_1_1900, CP102263_1_850, CP102263_1_2073, CP102263_1_3656